Cardiolipin Biosynthesis CL(8:0/10:0/a-17:0/a-21:0) (SMP0306461)

Organism: Mus musculus
Category: Metabolite Pathway / Metabolic

Description:
Cardiolipin (CL) is an important component of the inner mitochondrial membrane where it constitutes about 20% of the total lipid composition. It is essential for the optimal function of numerous enzymes that are involved in mitochondrial energy metabolism (Wikipedia). Cardiolipin biosynthesis occurs mainly in the mitochondria, but there also exists an alternative synthesis route for CDP-diacylglycerol that takes place in the endoplasmic reticulum. This second route may supplement this pathway. All membrane-localized enzymes are coloured dark green in the image. First, dihydroxyacetone phosphate (or glycerone phosphate) from glycolysis is used by the cytosolic enzyme glycerol-3-phosphate dehydrogenase [NAD(+)] to synthesize sn-glycerol 3-phosphate. Second, the mitochondrial outer membrane enzyme glycerol-3-phosphate acyltransferase esterifies an acyl-group to the sn-1 position of sn-glycerol 3-phosphate to form 1-acyl-sn-glycerol 3-phosphate (lysophosphatidic acid or LPA). Third, the enzyme 1-acyl-sn-glycerol-3-phosphate acyltransferase converts LPA into phosphatidic acid (PA or 1,2-diacyl-sn-glycerol 3-phosphate) by esterifying an acyl-group to the sn-2 position of the glycerol backbone. PA is then transferred to the inner mitochondrial membrane to continue cardiolipin synthesis. Fourth, magnesium-dependent phosphatidate cytidylyltransferase catalyzes the conversion of PA into CDP-diacylglycerol. Fifth, CDP-diacylglycerol--glycerol-3-phosphate 3-phosphatidyltransferase synthesizes phosphatidylglycerophosphate (PGP). Sixth, phosphatidylglycerophosphatase and protein-tyrosine phosphatase dephosphorylates PGP to form phosphatidylglycerol (PG). Last, cardiolipin synthase catalyzes the synthesis of cardiolipin by transferring a phosphatidyl group from a second CDP-diacylglycerol to PG. It requires a divalent metal cation cofactor.

Reactions among these elements:
1. Dihydroxyacetone phosphate + NADH => Glycerol 3-phosphate + NAD; catalyst: Glycerol-3-phosphate dehydrogenase [NAD(+)], cytoplasmic (Gpd1)
2. Octanoyl-CoA + Glycerol 3-phosphate => Coenzyme A + LysoPA(8:0/0:0); catalyst: Glycerol-3-phosphate acyltransferase (Gpam)

Proteins:
Glycerol-3-phosphate dehydrogenase [NAD(+)], cytoplasmic (Gpd1, P13707); Glycerol-3-phosphate dehydrogenase [NAD(+)], cytoplasmic (Gpd1, Q5DTS5); 1-Acyl-sn-glycerol-3-phosphate acyltransferase epsilon (Agpat5, Q9D1E8); 1-acyl-sn-glycerol-3-phosphate acyltransferase epsilon (Agpat5, Q8CGN6); Phosphatidate cytidylyltransferase 2 (Cds2, Q99L43); Phosphatidate cytidylyltransferase 2 (Cds2, Q6NSU1); CDP-diacylglycerol--glycerol-3-phosphate 3-phosphatidyltransferase, mitochondrial (Pgs1, Q8BHF7); CDP-diacylglycerol--glycerol-3-phosphate 3-phosphatidyltransferase, mitochondrial (Pgs1, Q8R4R7); Phosphatidylglycerophosphatase and protein-tyrosine phosphatase 1 (Ptpmt1, Q66GT5); Phosphatidylglycerophosphatase and protein-tyrosine phosphatase 1 (Ptpmt1, Q9D622); Glycerol-3-phosphate acyltransferase; Cardiolipin synthase

Genes in the diagram:
Gpam, Crls1

Metabolites:
CDP-DG(a-17:0/a-21:0); Coenzyme A; Cytidine monophosphate; Cytidine triphosphate; Decanoyl-CoA; Dihydroxyacetone phosphate; Glycerol 3-phosphate; Hydrogen Ion; LysoPA(8:0/0:0); NAD; NADH; Octanoyl-CoA; PA(8:0/10:0); PG(16:0/16:0); Phosphate; Pyrophosphate; Water

References:
PMID 3027100, PMID 3755721, PMID 3015943, PMID 1721057, PMID 16682971, PMID 16141072